Magnetospirillum magneticum AMB-1 SEED model (ModelSEED/ProjectNotebooks): Exchange and demand reactions
Organism: Paramagnetospirillum magneticum
72 reactions.

Boundary reactions, extracellular, both ways: L-Methionine S-oxide; Urea; Thiamin; met-L-ala-L; H2S2O3; L-Isoleucine; Ca2+; H2O; ala-L-glu-L; gly-asp-L; Gly-Cys; Fumarate; gly-pro-L; L-Lactate; L-Methionine; Sulfate; MOPS; Succinate; L-Glutamate; Gly-Phe; ethanesulfonate; L-Aspartate; L-Valine; Phosphate; Gly-Tyr; NH3; D-Methionine; Fe2+; Mn2+; Gly-Met; Mg; ala-L-Thr-L; Taurine; H+; Zn2+; Arsenite; Gly-Leu; Co2+; Gly-Gln; D-Glucarate; L-Leucine; Ala-Leu; butanesulfonate; O2; Cu2+; methanesulfonate; Cd2+; Molybdate; Hg2+; CO2; Isethionate; Sulfoacetate; L-alanylglycine; K+; Arsenate; L-methionine R-oxide; Ala-His; Spermidine; D-Mucic acid; ala-L-asp-L; Cl-; gly-glu-L; L-Malate; gly-asn-L; fe3; Putrescine; Pb; Cys-Gly; Ala-Gln; L-Cysteate; hexanesulfonate.

Boundary reactions, cytosol, both ways: Biomass.